sboModelWorkspacePreProteins (franciscozorrilla/Chalmers-iGEM2018): Endocytosis
Organism: an organism or community that the file does not name
24 reactions and 2 genes.

reaction | equation | compartment | EC | gene rule | PMID
PI 4-P 5-kinase (1-16:0, 2-16:1), nucleus | ATP + 1-phosphatidyl-1D-myo-inositol 4-phosphate (1-16:0, 2-16:1) => ADP + H+ + 1-phosphatidyl-1D-myo-inositol 4,5-bisphosphate (1-16:0, 2-16:1) | nucleus | 2.7.1.68 | KQC44772.1 | -
PI 4-P 5-kinase (1-16:1, 2-16:1), nucleus | ATP + 1-phosphatidyl-1D-myo-inositol 4-phosphate (1-16:1, 2-16:1) => ADP + H+ + 1-phosphatidyl-1D-myo-inositol 4,5-bisphosphate (1-16:1, 2-16:1) | nucleus | 2.7.1.68 | KQC44772.1 | -
PI 4-P 5-kinase (1-18:0, 2-16:1), nucleus | ATP + 1-phosphatidyl-1D-myo-inositol 4-phosphate (1-18:0, 2-16:1) => ADP + H+ + 1-phosphatidyl-1D-myo-inositol 4,5-bisphosphate (1-18:0, 2-16:1) | nucleus | 2.7.1.68 | KQC44772.1 | -
PI 4-P 5-kinase (1-18:1, 2-16:1), nucleus | ATP + 1-phosphatidyl-1D-myo-inositol 4-phosphate (1-18:1, 2-16:1) => ADP + H+ + 1-phosphatidyl-1D-myo-inositol 4,5-bisphosphate (1-18:1, 2-16:1) | nucleus | 2.7.1.68 | KQC44772.1 | -
PI 4-P 5-kinase (1-16:0, 2-18:1), nucleus | ATP + 1-phosphatidyl-1D-myo-inositol 4-phosphate (1-16:0, 2-18:1) => ADP + H+ + 1-phosphatidyl-1D-myo-inositol 4,5-bisphosphate (1-16:0, 2-18:1) | nucleus | 2.7.1.68 | KQC44772.1 | -
PI 4-P 5-kinase (1-16:1, 2-18:1), nucleus | ATP + 1-phosphatidyl-1D-myo-inositol 4-phosphate (1-16:1, 2-18:1) => ADP + H+ + 1-phosphatidyl-1D-myo-inositol 4,5-bisphosphate (1-16:1, 2-18:1) | nucleus | 2.7.1.68 | KQC44772.1 | -
PI 4-P 5-kinase (1-18:0, 2-18:1), nucleus | ATP + 1-phosphatidyl-1D-myo-inositol 4-phosphate (1-18:0, 2-18:1) => ADP + H+ + 1-phosphatidyl-1D-myo-inositol 4,5-bisphosphate (1-18:0, 2-18:1) | nucleus | 2.7.1.68 | KQC44772.1 | -
PI 4-P 5-kinase (1-18:1, 2-18:1), nucleus | ATP + 1-phosphatidyl-1D-myo-inositol 4-phosphate (1-18:1, 2-18:1) => ADP + H+ + 1-phosphatidyl-1D-myo-inositol 4,5-bisphosphate (1-18:1, 2-18:1) | nucleus | 2.7.1.68 | KQC44772.1 | -
PI 4-P 5-kinase (1-16:0, 2-16:1), cell envelope | ATP + 1-phosphatidyl-1D-myo-inositol 4-phosphate (1-16:0, 2-16:1) => H+ + ADP + 1-phosphatidyl-1D-myo-inositol 4,5-bisphosphate (1-16:0, 2-16:1) | cell envelope | 2.7.1.68 | KQC44772.1 | -
PI 4-P 5-kinase (1-16:1, 2-16:1), cell envelope | ATP + 1-phosphatidyl-1D-myo-inositol 4-phosphate (1-16:1, 2-16:1) => H+ + ADP + 1-phosphatidyl-1D-myo-inositol 4,5-bisphosphate (1-16:1, 2-16:1) | cell envelope | 2.7.1.68 | KQC44772.1 | -
PI 4-P 5-kinase (1-18:0, 2-16:1), cell envelope | ATP + 1-phosphatidyl-1D-myo-inositol 4-phosphate (1-18:0, 2-16:1) => H+ + ADP + 1-phosphatidyl-1D-myo-inositol 4,5-bisphosphate (1-18:0, 2-16:1) | cell envelope | 2.7.1.68 | KQC44772.1 | -
PI 4-P 5-kinase (1-18:1, 2-16:1), cell envelope | ATP + 1-phosphatidyl-1D-myo-inositol 4-phosphate (1-18:1, 2-16:1) => H+ + ADP + 1-phosphatidyl-1D-myo-inositol 4,5-bisphosphate (1-18:1, 2-16:1) | cell envelope | 2.7.1.68 | KQC44772.1 | -
PI 4-P 5-kinase (1-16:0, 2-18:1), cell envelope | ATP + 1-phosphatidyl-1D-myo-inositol 4-phosphate (1-16:0, 2-18:1) => H+ + ADP + 1-phosphatidyl-1D-myo-inositol 4,5-bisphosphate (1-16:0, 2-18:1) | cell envelope | 2.7.1.68 | KQC44772.1 | -
PI 4-P 5-kinase (1-16:1, 2-18:1), cell envelope | ATP + 1-phosphatidyl-1D-myo-inositol 4-phosphate (1-16:1, 2-18:1) => H+ + ADP + 1-phosphatidyl-1D-myo-inositol 4,5-bisphosphate (1-16:1, 2-18:1) | cell envelope | 2.7.1.68 | KQC44772.1 | -
PI 4-P 5-kinase (1-18:0, 2-18:1), cell envelope | ATP + 1-phosphatidyl-1D-myo-inositol 4-phosphate (1-18:0, 2-18:1) => H+ + ADP + 1-phosphatidyl-1D-myo-inositol 4,5-bisphosphate (1-18:0, 2-18:1) | cell envelope | 2.7.1.68 | KQC44772.1 | -
PI 4-P 5-kinase (1-18:1, 2-18:1), cell envelope | ATP + 1-phosphatidyl-1D-myo-inositol 4-phosphate (1-18:1, 2-18:1) => H+ + ADP + 1-phosphatidyl-1D-myo-inositol 4,5-bisphosphate (1-18:1, 2-18:1) | cell envelope | 2.7.1.68 | KQC44772.1 | -
PC phospholipase D (1-16:0, 2-16:1), cell envelope | phosphatidylcholine (1-16:0, 2-16:1) + H2O => choline + H+ + phosphatidate (1-16:0, 2-16:1) | cell envelope | 3.1.4.4 | KQC42600.1 | -
PC phospholipase D (1-16:1, 2-16:1), cell envelope | H2O + phosphatidylcholine (1-16:1, 2-16:1) => choline + H+ + phosphatidate (1-16:1, 2-16:1) | cell envelope | 3.1.4.4 | KQC42600.1 | -
PC phospholipase D (1-18:0, 2-16:1), cell envelope | H2O + phosphatidylcholine (1-18:0, 2-16:1) => choline + H+ + phosphatidate (1-18:0, 2-16:1) | cell envelope | 3.1.4.4 | KQC42600.1 | -
PC phospholipase D (1-18:1, 2-16:1), cell envelope | H2O + phosphatidylcholine (1-18:1, 2-16:1) => choline + H+ + phosphatidate (1-18:1, 2-16:1) | cell envelope | 3.1.4.4 | KQC42600.1 | -
PC phospholipase D (1-16:0, 2-18:1), cell envelope | H2O + phosphatidylcholine (1-16:0, 2-18:1) => choline + H+ + phosphatidate (1-16:0, 2-18:1) | cell envelope | 3.1.4.4 | KQC42600.1 | -
PC phospholipase D (1-16:1, 2-18:1), cell envelope | H2O + phosphatidylcholine (1-16:1, 2-18:1) => choline + H+ + phosphatidate (1-16:1, 2-18:1) | cell envelope | 3.1.4.4 | KQC42600.1 | -
PC phospholipase D (1-18:0, 2-18:1), cell envelope | H2O + phosphatidylcholine (1-18:0, 2-18:1) => choline + H+ + phosphatidate (1-18:0, 2-18:1) | cell envelope | 3.1.4.4 | KQC42600.1 | -
PC phospholipase D (1-18:1, 2-18:1), cell envelope | H2O + phosphatidylcholine (1-18:1, 2-18:1) => choline + H+ + phosphatidate (1-18:1, 2-18:1) | cell envelope | 3.1.4.4 | KQC42600.1 | -